KBase model GCF_000024965.1: Amino sugar and nucleotide sugar metabolism
Organism: Xylanimonas cellulosilytica DSM 15894
11 reactions and 12 genes.
The model file names no subsystems; reactions are grouped by the subsystem or pathway that their identifiers have in BiGG, VMH, KEGG or MetaCyc, so a group may be only a fragment of its pathway.

1. N-Acetyl-D-glucosamine-6-phosphate amidohydrolase (rxn01484_c0), EC 3.5.1.25
   H2O + N-Acetyl-D-glucosamine 6-phosphate ⇌ Acetate + D-Glucosamine phosphate  (cytosol)
   Genes: XCEL_RS12295

2. D-glucosamine-6-phosphate aminohydrolase (ketol isomerizing) (rxn00552_c0), EC 3.5.99.6
   H2O + D-Glucosamine phosphate → NH3 + D-fructose-6-phosphate  (cytosol)
   Genes: XCEL_RS05235

3. D-Glucosamine 1-phosphate 1,6-phosphomutase (rxn01485_c0), EC 5.4.2.10
   D-Glucosamine1-phosphate ⇌ D-Glucosamine phosphate  (cytosol)
   Genes: XCEL_RS03330

4. N-Acetyl-D-glucosamine 6-phosphate 2-epimerase (rxn01506_c0), EC 5.1.3.9
   N-Acetyl-D-glucosamine 6-phosphate ⇌ N-Acetylmannosamine 6-phosphate  (cytosol)
   Genes: XCEL_RS10665

5. UDP-N-acetylmuramate:NADP+ oxidoreductase (rxn02285_c0), EC 1.1.1.158, 1.3.1.98
   NADP + UDP-MurNAc ⇌ NADPH + H+ + UDP-N-acetylglucosamine enolpyruvate  (cytosol)
   Genes: XCEL_RS03025

6. Phosphoenolpyruvate:UDP-N-acetyl-D-glucosamine 1-carboxyvinyl-transferase (rxn00461_c0), EC 2.5.1.7
   UDP-N-acetylglucosamine + Phosphoenolpyruvate ⇌ Phosphate + UDP-N-acetylglucosamine enolpyruvate  (cytosol)
   Genes: XCEL_RS11535

7. chitobiose N-acetylglucosaminohydrolase (rxn00016_c0), EC 3.2.1.52
   H2O + Chitobiose → 2 N-Acetyl-D-glucosamine  (cytosol)
   Genes: XCEL_RS00560 and XCEL_RS13790

8. N-acetyl-D-glucosamine 2-epimerase (rxn00897_c0), EC 2.7.1.59, 5.1.3.8
   N-Acetyl-D-glucosamine ⇌ N-Acetyl-D-mannosamine  (cytosol)
   Genes: XCEL_RS01365

9. Acetyl-CoA:D-glucosamine-1-phosphate N-acetyltransferase (rxn03638_c0), EC 2.3.1.157
   Acetyl-CoA + D-Glucosamine1-phosphate → CoA + H+ + N-Acetyl-D-glucosamine1-phosphate  (cytosol)
   Genes: XCEL_RS13645

10. UTP:N-acetyl-alpha-D-glucosamine-1-phosphate uridylyltransferase (rxn00293_c0), EC 2.7.7.23
   UTP + N-Acetyl-D-glucosamine1-phosphate ⇌ PPi + UDP-N-acetylglucosamine  (cytosol)
   Genes: XCEL_RS13645

11. UDP-N-acetyl-D-glucosamine 4-epimerase (rxn00295_c0), EC 5.1.3.2, 5.1.3.7
   UDP-N-acetylglucosamine ⇌ UDP-N-acetyl-D-galactosamine  (cytosol)
   Genes: XCEL_RS16510 and XCEL_RS15470